Cardiolipin Biosynthesis CL(i-13:0/a-17:0/a-25:0/i-14:0) (SMP0056008, PW056926)

Organism: Homo sapiens
Category: Disease

Summary
Cardiolipin (CL) is an important component of the inner mitochondrial membrane where it constitutes about 20% of the total lipid composition. It is essential for the optimal function of numerous enzymes that are involved in mitochondrial energy metabolism. (Wikipedia) Cardiolipin biosynthesis occurs mainly in the mitochondria, but there also exists an alternative synthesis route for CDP-diacylglycerol that takes place in the endoplasmic reticulum. This second route may supplement this pathway. All membrane-localized enzymes are coloured dark green in the image. First, dihydroxyacetone phosphate (or glycerone phosphate) from glycolysis is used by the cytosolic enzyme glycerol-3-phosphate dehydrogenase [NAD(+)] to synthesize sn-glycerol 3-phosphate. Second, the mitochondrial outer membrane enzyme glycerol-3-phosphate acyltransferase esterifies an acyl-group to the sn-1 position of sn-glycerol 3-phosphate to form 1-acyl-sn-glycerol 3-phosphate (lysophosphatidic acid or LPA). Third, the enzyme 1-acyl-sn-glycerol-3-phosphate acyltransferase converts LPA into phosphatidic acid (PA or 1,2-diacyl-sn-glycerol 3-phosphate) by esterifying an acyl-group to the sn-2 position of the glycerol backbone. PA is then transferred to the inner mitochondrial membrane to continue cardiolipin synthesis. Fourth, magnesium-dependent phosphatidate cytidylyltransferase catalyzes the conversion of PA into CDP-diacylglycerol. Fifth, CDP-diacylglycerol--glycerol-3-phosphate 3-phosphatidyltransferase synthesizes phosphatidylglycerophosphate (PGP). Sixth, phosphatidylglycerophosphatase and protein-tyrosine phosphatase dephosphorylates PGP to form phosphatidylglycerol (PG). Last, cardiolipin synthase catalyzes the synthesis of cardiolipin by transferring a phosphatidyl group from a second CDP-diacylglycerol to PG. It requires a divalent metal cation cofactor. Newly synthesized cardiolipins undergo remodeling, a process carried out by the enzyme tafazzin. A mutated tafazzin gene disrupts this post-synthetic remodeling and causes Barth syndrome (BTHS), an X-linked human disease (PMID: 16973164). BTHS patients seem to lack acyl specificity and consequently, many potential cardiolipin species can exist (PMID: 16226238).

Reactions
1. NADH + Dihydroxyacetone phosphate + Hydrogen Ion => NAD + Glycerol 3-phosphate; enzyme: Glycerol-3-phosphate dehydrogenase [NAD(+)], cytoplasmic (GPD1)
2. Isotridecanoyl-CoA + Glycerol 3-phosphate => Coenzyme A + LPA(i-13:0/0:0); enzyme: Glycerol-3-phosphate acyltransferase 1, mitochondrial (GPAM)
3. Anteisoheptadecanoyl-CoA + LPA(i-13:0/0:0) => Coenzyme A + PA(i-13:0/a-17:0); enzyme: 1-acyl-sn-glycerol-3-phosphate acyltransferase epsilon (AGPAT5)
4. Cytidine triphosphate + PA(i-13:0/a-17:0) => CDP-DG(i-13:0/a-17:0) + Pyrophosphate; enzyme: Phosphatidate cytidylyltransferase 2 (CDS2); EC 2.7.7.41
5. CDP-DG(i-13:0/a-17:0) + Glycerol 3-phosphate => Cytidine monophosphate + PGP(i-13:0/a-17:0); enzyme: CDP-diacylglycerol--glycerol-3-phosphate 3-phosphatidyltransferase, mitochondrial (PGS1); EC 2.7.8.5
6. Water + PGP(i-13:0/a-17:0) => PG(i-13:0/a-17:0) + Phosphate; enzyme: Phosphatidylglycerophosphatase and protein-tyrosine phosphatase 1 (PTPMT1)
7. CDP-DG(a-25:0/i-14:0) + PG(i-13:0/a-17:0) => Cytidine monophosphate + CL(i-13:0/a-17:0/a-25:0/i-14:0); enzyme: Cardiolipin synthase (CRLS1)

Linked pathways
Glycolysis via Dihydroxyacetone phosphate

Proteins
Phosphatidate cytidylyltransferase 2 (CDS2, O95674); Cardiolipin synthase (CRLS1, Q9UJA2); CDP-diacylglycerol--glycerol-3-phosphate 3-phosphatidyltransferase, mitochondrial (PGS1, Q32NB8); Glycerol-3-phosphate acyltransferase 1, mitochondrial (GPAM, Q9HCL2); Glycerol-3-phosphate dehydrogenase [NAD(+)], cytoplasmic (GPD1, P21695); Phosphatidylglycerophosphatase and protein-tyrosine phosphatase 1 (PTPMT1, Q8WUK0); 1-acyl-sn-glycerol-3-phosphate acyltransferase epsilon (AGPAT5, Q9NUQ2)

Metabolites
Anteisoheptadecanoyl-CoA; CDP-DG(a-25:0/i-14:0); CDP-DG(i-13:0/a-17:0); CL(i-13:0/a-17:0/a-25:0/i-14:0); Coenzyme A; Cytidine monophosphate; Cytidine triphosphate; Dihydroxyacetone phosphate; Glycerol 3-phosphate; Hydrogen Ion; Isotridecanoyl-CoA; LPA(i-13:0/0:0); NAD; NADH; PA(i-13:0/a-17:0); PG(i-13:0/a-17:0); PGP(i-13:0/a-17:0); Phosphate; Pyrophosphate; Water

References
PMID 16678169, PMID 21173190, PMID 22409430, PMID 18238778, PMID 16460752, PMID 24549054, PMID 7772607, PMID 14702039, PMID 17974005